B_bin.31 (SizheQiu/OralMicroIX): Exchange and demand reactions
Organism: an organism or community that the file does not name
122 reactions.

Boundary reactions, cytosol, leaves the system: 2-Octaprenyl-6-hydroxyphenol; Siroheme.

Boundary reactions, extracellular space, leaves the system: 2 methyl butanoic acid; 2-Oxobutanoate; 4-Amino-5-hydroxymethyl-2-methylpyrimidine; L-alanine-D-glutamate-meso-2,6-diaminoheptanedioate-D-alanine; 3 hydroxydecanoic acid; Acetoacetate; Acetaldehyde; N-Acetyl-D-glucosamine; N-Acetyl-D-mannosamine; R Acetoin; Adenine; D-Alanine; N-Acetyl-D-glucosamine(anhydrous)N-Acetylmuramic acid; L-Arabinose; Arbutin 6-phosphate; Arbutin; L-Asparagine; Biotin; Benzoate; Cellobiose; Methanethiol; Choline; CO2; Hydrogen cyanide; Cytidine; 2,3-dihydroxybenzoate; Dextrin; Diacetyl; Deoxyribose; Ferrypyoverdine P putida KT2440 specific; N-Formimidoyl-L-glutamate; D-Fructose; Fumarate; Sn-Glycero-3-phosphocholine; Glycerophosphoglycerol; Glycerophosphoserine; Beta D-Galactose; D-Galactose; D-Glucosamine; Glycolaldehyde; L-Glutamine; Glycerol 3-phosphate; Glycerol; Reduced glutathione; Guanine; Hydroxylamine; Hexadecanoate (n-C16:0); Myo-Inositol; Isocaproate; Iron bound extracellular staphyloferrin A; Iron bound extracellular staphyloferrin B; L-Malate; Maltose; Maltotriose; D-Mannose 1-phosphate; D-Mannose; D-Methionine; L Methionine S oxide; D-Mannitol 1-phosphate; D-Mannitol; Nitrite; Nitrate; Ornithine; Phenylacetaldehyde; Phenethylamine; Propanoyl phosphate; Putrescine; Pyoverdine P putida specific; D-Ribose; Sulfur; Spermidine; Staphyloferrin A; Staphyloferrin B; Succinate; Sucrose; Taurine; Thiocyanate; Thymine; Trehalose; Xanthine.

Boundary reactions, extracellular space, both ways: L-Alanine; L-Arginine; L-Aspartate; Calcium; Chloride; Co2+; Copper; L-Cysteine; Fe2+; Iron (Fe3+); Folate; D-Glucose; L-Glutamate; Glycine; H2O; Hydrogen sulfide; H+; L-Histidine; L-Isoleucine; Potassium; L-Leucine; L-Lysine; L-Methionine; Magnesium; Manganese; Nicotinate; Ammonium; O2; L-Phenylalanine; Phosphate; L-Proline; Riboflavin C17H20N4O6; L-Serine; Thiamin; L-Threonine; L-Tryptophan; L-Tyrosine; Uracil; L-Valine; Zinc.